# Metabolic pathways - Corynebacterium comes (part 3 of 6)
KEGG pathway ccoe01100
Organism: Corynebacterium comes (Prokaryotes > Bacteria > Actinomycetota > Corynebacterium)
The steps and any description are KEGG's general ones. This genome's genes are matched to them by orthology.

Glycine cleavage system (module M00621, complete in this genome):
4. From the substrate of step 2: Glycine + Tetrahydrofolate <=> Ammonia + 5,10-Methylenetetrahydrofolate. Glycine + Tetrahydrofolate + NAD+ <=> 5,10-Methylenetetrahydrofolate + Ammonia + CO2 + NADH + H+ (R01221, EC 1.4.1.27). Catalysed by glycine cleavage system P protein (glycine dehydrogenase): gcvP; dihydrolipoyl dehydrogenase: lpd; glycine cleavage system T protein (aminomethyltransferase): gcvT; glycine cleavage system H protein: gcvH (CETAM_08965).

Catechol ortho-cleavage, catechol => 3-oxoadipate (module M00568, complete in this genome):
1. Catechol <=> cis,cis-Muconate. Catechol + Oxygen <=> cis,cis-Muconate (R00817, EC 1.13.11.1). Catalysed by catechol 1,2-dioxygenase: clcA1 (CETAM_00480), clcA4 (CETAM_09645), clcA5 (CETAM_10380).
2. cis,cis-Muconate <=> (S)-5-Oxo-2,5-dihydrofuran-2-acetate (R06989, EC 5.5.1.1). Catalysed by muconate cycloisomerase: catB (CETAM_10375).
3. (S)-5-Oxo-2,5-dihydrofuran-2-acetate <=> 2-Oxo-2,3-dihydrofuran-5-acetate (R06990, EC 5.3.3.4). Catalysed by muconolactone D-isomerase: catC1 (CETAM_05260), catC2 (CETAM_10355).
4. 2-Oxo-2,3-dihydrofuran-5-acetate <=> 3-Oxoadipate. 2-Oxo-2,3-dihydrofuran-5-acetate + H2O <=> 3-Oxoadipate (R02991, EC 3.1.1.24). Catalysed by 3-oxoadipate enol-lactonase: catD3 (CETAM_10220).

Leucine biosynthesis, 2-oxoisovalerate => 2-oxoisocaproate (module M00432, complete in this genome):
1. 3-Methyl-2-oxobutanoic acid + Acetyl-CoA <=> alpha-Isopropylmalate. alpha-Isopropylmalate + CoA <=> Acetyl-CoA + 3-Methyl-2-oxobutanoic acid + H2O (R01213, EC 2.3.3.13). Catalysed by 2-isopropylmalate synthase: leuA (CETAM_01335).
2. alpha-Isopropylmalate => (2R,3S)-3-Isopropylmalate. alpha-Isopropylmalate <=> 2-Isopropylmaleate + H2O (R03968, EC 4.2.1.33). Catalysed by 3-isopropylmalate/(R)-2-methylmalate dehydratase large subunit: leuC (CETAM_05895); 3-isopropylmalate/(R)-2-methylmalate dehydratase small subunit: leuD (CETAM_05900). Then: (2R,3S)-3-Isopropylmalate <=> 2-Isopropylmaleate + H2O (R04001, EC 4.2.1.33). Catalysed by 3-isopropylmalate/(R)-2-methylmalate dehydratase large subunit: leuC; 3-isopropylmalate/(R)-2-methylmalate dehydratase small subunit: leuD.
3. (2R,3S)-3-Isopropylmalate <=> 4-Methyl-2-oxopentanoate. (2R,3S)-3-Isopropylmalate + NAD+ <=> (2S)-2-Isopropyl-3-oxosuccinate + NADH + H+ (R04426, EC 1.1.1.85). Catalysed by 3-isopropylmalate dehydrogenase: leuB (CETAM_05800). Then: 4-Methyl-2-oxopentanoate + CO2 <=> (2S)-2-Isopropyl-3-oxosuccinate (R01652). Non-enzymatic.

dTDP-L-Rha biosynthesis, Glc-1P => dTDP-L-Rha (module M00793, complete in this genome):
1. D-Glucose 1-phosphate <=> dTDP-glucose. dTTP + D-Glucose 1-phosphate <=> Diphosphate + dTDP-glucose (R02328, EC 2.7.7.24). Catalysed by glucose-1-phosphate thymidylyltransferase: rmlA1 (CETAM_01690).
2. dTDP-glucose <=> dTDP-4-oxo-6-deoxy-D-glucose. dTDP-glucose <=> dTDP-4-oxo-6-deoxy-D-glucose + H2O (R06513, EC 4.2.1.46). Catalysed by dTDP-glucose 4,6-dehydratase: rmlB (CETAM_01700).
3. dTDP-4-oxo-6-deoxy-D-glucose <=> dTDP-4-dehydro-beta-L-rhamnose (R06514, EC 5.1.3.13). Catalysed by dTDP-4-dehydrorhamnose 3,5-epimerase/reductase: rmlD (CETAM_01695).
4. dTDP-4-dehydro-beta-L-rhamnose <=> dTDP-L-rhamnose. dTDP-L-rhamnose + NADP+ <=> dTDP-4-dehydro-beta-L-rhamnose + NADPH + H+ (R02777, EC 1.1.1.133). Catalysed by dTDP-4-dehydrorhamnose 3,5-epimerase/reductase: rmlD.

Lipoic acid biosynthesis, plants and bacteria, octanoyl-ACP => dihydrolipoyl-E2/H (module M00881, complete in this genome):
1. Octanoyl-[acp] <=> [Lipoyl-carrier protein E2]-N6-octanoyl-L-lysine. Octanoyl-[acp] + Lipoyl-carrier protein E2 <=> [Lipoyl-carrier protein E2]-N6-octanoyl-L-lysine + Acyl-carrier protein (R12427, EC 2.3.1.181). Catalysed by lipoyl(octanoyl) transferase: lipB (CETAM_08970).
2. [Lipoyl-carrier protein E2]-N6-octanoyl-L-lysine <=> Enzyme N6-(dihydrolipoyl)lysine. [Lipoyl-carrier protein E2]-N6-octanoyl-L-lysine + [Fe-S] cluster scaffold protein carrying a [4Fe-4S]2+ cluster + 2 S-Adenosyl-L-methionine + 2 Reduced [2Fe-2S] ferredoxin + 8 H+ <=> Enzyme N6-(dihydrolipoyl)lysine + [Fe-S] cluster scaffold protein + 2 Hydrogen sulfide + 4 Fe2+ + 2 L-Methionine + 2 5'-Deoxyadenosine + 2 Oxidized [2Fe-2S] ferredoxin (R12423, EC 2.8.1.8). Catalysed by lipoyl synthase: lipA (CETAM_08975).
3. From the substrate of step 1: Octanoyl-[acp] <=> [Glycine cleavage system H]-N6-octanoyl-L-lysine. Octanoyl-[acp] + Glycine cleavage system H <=> [Glycine cleavage system H]-N6-octanoyl-L-lysine + Acyl-carrier protein (R12428, EC 2.3.1.181). Catalysed by lipoyl(octanoyl) transferase: lipB.
4. [Glycine cleavage system H]-N6-octanoyl-L-lysine <=> Dihydrolipoylprotein. [Glycine cleavage system H]-N6-octanoyl-L-lysine + [Fe-S] cluster scaffold protein carrying a [4Fe-4S]2+ cluster + 2 S-Adenosyl-L-methionine + 2 Reduced [2Fe-2S] ferredoxin + 8 H+ <=> Dihydrolipoylprotein + [Fe-S] cluster scaffold protein + 2 Hydrogen sulfide + 4 Fe2+ + 2 L-Methionine + 2 5'-Deoxyadenosine + 2 Oxidized [2Fe-2S] ferredoxin (R12424, EC 2.8.1.8). Catalysed by lipoyl synthase: lipA.

Serine biosynthesis, glycerate-3P => serine (module M00020, complete in this genome):
1. 3-Phospho-D-glycerate <=> 3-Phosphonooxypyruvate. 3-Phospho-D-glycerate + NAD+ <=> 3-Phosphonooxypyruvate + NADH + H+ (R01513, EC 1.1.1.95). Catalysed by D-3-phosphoglycerate dehydrogenase / 2-oxoglutarate reductase: serA (CETAM_05775).
2. 3-Phosphonooxypyruvate <=> O-Phospho-L-serine. O-Phospho-L-serine + 2-Oxoglutarate <=> 3-Phosphonooxypyruvate + L-Glutamate (R04173, EC 2.6.1.52). Catalysed by phosphoserine aminotransferase: serC (CETAM_03585).
3. O-Phospho-L-serine <=> L-Serine. O-Phospho-L-serine + H2O <=> L-Serine + Orthophosphate (R00582, EC 3.1.3.3). Catalysed by phosphoserine phosphatase: serB3 (CETAM_10935).

C10-C20 isoprenoid biosynthesis, bacteria (module M00364, complete in this genome):
1. Dimethylallyl diphosphate + Isopentenyl diphosphate <=> Geranyl diphosphate. Dimethylallyl diphosphate + Isopentenyl diphosphate <=> Diphosphate + Geranyl diphosphate (R01658, EC 2.5.1.1). Catalysed by geranylgeranyl diphosphate synthase, type I: CETAM_00615, CETAM_08815.
2. Geranyl diphosphate + Isopentenyl diphosphate <=> trans,trans-Farnesyl diphosphate. Geranyl diphosphate + Isopentenyl diphosphate <=> Diphosphate + trans,trans-Farnesyl diphosphate (R02003, EC 2.5.1.10). Catalysed by geranylgeranyl diphosphate synthase, type I: CETAM_00615, CETAM_08815.
3. trans,trans-Farnesyl diphosphate + Isopentenyl diphosphate <=> Geranylgeranyl diphosphate. trans,trans-Farnesyl diphosphate + Isopentenyl diphosphate <=> Diphosphate + Geranylgeranyl diphosphate (R02061, EC 2.5.1.29). Catalysed by geranylgeranyl diphosphate synthase, type I: CETAM_00615, CETAM_08815.

Proline biosynthesis, glutamate => proline (module M00015, complete in this genome):
1. L-Glutamate <=> L-Glutamyl 5-phosphate. ATP + L-Glutamate <=> ADP + L-Glutamyl 5-phosphate (R00239, EC 2.7.2.11). Catalysed by glutamate 5-kinase: proB (CETAM_10105).
2. L-Glutamyl 5-phosphate <=> L-Glutamate 5-semialdehyde. L-Glutamate 5-semialdehyde + Orthophosphate + NADP+ <=> L-Glutamyl 5-phosphate + NADPH + H+ (R03313, EC 1.2.1.41). Catalysed by glutamate-5-semialdehyde dehydrogenase: proA2 (CETAM_10085).
3. L-Glutamate 5-semialdehyde <=> (S)-1-Pyrroline-5-carboxylate. L-Glutamate 5-semialdehyde <=> (S)-1-Pyrroline-5-carboxylate + H2O (R03314). Non-enzymatic.
4. (S)-1-Pyrroline-5-carboxylate <=> L-Proline. L-Proline + NADP+ <=> (S)-1-Pyrroline-5-carboxylate + NADPH + H+ (R01251, EC 1.5.1.2). Catalysed by pyrroline-5-carboxylate reductase: proC (CETAM_01870).

Arginine biosynthesis, ornithine => arginine (module M00844, complete in this genome):
1. Carbamoyl phosphate + L-Ornithine <=> L-Citrulline. Carbamoyl phosphate + L-Ornithine <=> Orthophosphate + L-Citrulline (R01398, EC 2.1.3.3). Catalysed by ornithine carbamoyltransferase: argF (CETAM_06225).
2. L-Citrulline + L-Aspartate <=> N-(L-Arginino)succinate. ATP + L-Citrulline + L-Aspartate <=> AMP + Diphosphate + N-(L-Arginino)succinate (R01954, EC 6.3.4.5). Catalysed by argininosuccinate synthase: argG (CETAM_06235).
3. N-(L-Arginino)succinate <=> L-Arginine + Fumarate. N-(L-Arginino)succinate <=> Fumarate + L-Arginine (R01086, EC 4.3.2.1). Catalysed by argininosuccinate lyase: argH (CETAM_06240).

GDP-Man biosynthesis, Fru-6P => GDP-Man (module M01000, complete in this genome):
1. D-Fructose 6-phosphate <=> D-Mannose 6-phosphate. D-Mannose 6-phosphate <=> D-Fructose 6-phosphate (R00772, EC 5.3.1.8). Catalysed by mannose-6-phosphate isomerase: manA (CETAM_03175).
2. D-Mannose 6-phosphate <=> D-Mannose 1-phosphate (R01818, EC 5.4.2.8). Catalysed by phosphomannomutase: algC (CETAM_03165), CETAM_08345.
3. D-Mannose 1-phosphate <=> GDP-mannose. GTP + D-Mannose 1-phosphate <=> Diphosphate + GDP-mannose (R00885, EC 2.7.7.13). Catalysed by mannose-1-phosphate guanylyltransferase: hddC (CETAM_03145).

Cysteine biosynthesis, serine => cysteine (module M00021, complete in this genome):
1. L-Serine <=> O-Acetyl-L-serine. L-Serine + Acetyl-CoA <=> O-Acetyl-L-serine + CoA (R00586, EC 2.3.1.30). Catalysed by serine O-acetyltransferase: cysE (CETAM_11075).
2. O-Acetyl-L-serine + Hydrogen sulfide <=> L-Cysteine. O-Acetyl-L-serine + Hydrogen sulfide <=> L-Cysteine + Acetate (R00897, EC 2.5.1.47). Catalysed by cysteine synthase: cysK1 (CETAM_11070).

Phosphate acetyltransferase-acetate kinase pathway, acetyl-CoA => acetate (module M00579, complete in this genome):
1. Acetyl-CoA <=> Acetyl phosphate. Acetyl-CoA + Orthophosphate <=> CoA + Acetyl phosphate (R00230, EC 2.3.1.8). Catalysed by phosphate acetyltransferase: pta (CETAM_11885).
2. Acetyl phosphate <=> Acetate. ATP + Acetate <=> ADP + Acetyl phosphate (R00315, EC 2.7.2.1). Catalysed by acetate kinase: ackA (CETAM_11880).

Proline degradation, proline => glutamate (module M00970, complete in this genome):
1. L-Proline <=> (S)-1-Pyrroline-5-carboxylate. L-Proline + Quinone <=> (S)-1-Pyrroline-5-carboxylate + Hydroquinone (R01253, EC 1.5.5.2). Catalysed by RHH-type transcriptional regulator, proline utilization regulon repressor / proline dehydrogenase / delta 1-pyrroline-5-carboxylate dehydrogenase: putA (CETAM_12135).
2. (S)-1-Pyrroline-5-carboxylate <=> L-Glutamate 5-semialdehyde. L-Glutamate 5-semialdehyde <=> (S)-1-Pyrroline-5-carboxylate + H2O (R03314). Non-enzymatic.
3. L-Glutamate 5-semialdehyde <=> L-Glutamate. L-Glutamate 5-semialdehyde + NADP+ + H2O <=> L-Glutamate + NADPH + H+ (R13148, EC 1.2.1.88). Catalysed by RHH-type transcriptional regulator, proline utilization regulon repressor / proline dehydrogenase / delta 1-pyrroline-5-carboxylate dehydrogenase: putA.

UDP-Galf biosynthesis, UDP-Glc => UDP-Galf (module M01004, complete in this genome):
1. UDP-glucose <=> UDP-alpha-D-galactose (R00291, EC 5.1.3.2). Catalysed by UDP-glucose 4-epimerase: CETAM_01670, galE (CETAM_07680).
2. UDP-alpha-D-galactose <=> UDP-alpha-D-galactofuranose (R00505, EC 5.4.99.9). Catalysed by UDP-galactopyranose mutase: glf (CETAM_12475).

Heme biosynthesis, plants and bacteria, glutamate => heme (module M00121, partly present):
1. L-Glutamate <=> L-Glutamyl-tRNA(Glu). tRNA(Glu) + L-Glutamate + ATP <=> L-Glutamyl-tRNA(Glu) + Diphosphate + AMP (R05578, EC 6.1.1.17). Catalysed by glutamyl-tRNA synthetase: gluQ (CETAM_01255), gltX (CETAM_05840).
2. L-Glutamyl-tRNA(Glu) <=> (S)-4-Amino-5-oxopentanoate. Reaction R04109 (hemA), as in step 1 of module M00926.
3. (S)-4-Amino-5-oxopentanoate <=> 5-Aminolevulinate. Reaction R02272 (hemL2), as in step 2 of module M00926.
4. 5-Aminolevulinate <=> Porphobilinogen. Reaction R00036 (hemB), as in step 3 of module M00926.
5. Porphobilinogen <=> Hydroxymethylbilane. Reaction R00084 (hemC), as in step 4 of module M00926.
6. Hydroxymethylbilane <=> Uroporphyrinogen III. Reaction R03165 (cysG), as in step 5 of module M00926.
7. Uroporphyrinogen III <=> Coproporphyrinogen III. Reaction R03197 (hemE), as in step 6 of module M00926.
8. Coproporphyrinogen III <=> Protoporphyrinogen IX. Reaction R03220 or R06895. No gene is listed for this step.
9. Protoporphyrinogen IX <=> Protoporphyrin. Protoporphyrinogen IX + 3 Oxygen <=> Protoporphyrin + 3 Hydrogen peroxide (R03222, EC 1.3.3.4). Catalysed by protoporphyrinogen/coproporphyrinogen III oxidase: hemY. Alternatively: Protoporphyrinogen IX + 3 Quinone <=> Protoporphyrin + 3 Hydroquinone (R09489, EC 1.3.5.3). Catalysed by menaquinone-dependent protoporphyrinogen oxidase: hemG (CETAM_04825).
10. Protoporphyrin <=> Heme. Protoporphyrin + Fe2+ <=> Heme + 2 H+ (R00310, EC 4.98.1.1). Catalysed by protoporphyrin/coproporphyrin ferrochelatase: hemH.

Reductive citrate cycle (Arnon-Buchanan cycle) (module M00173, partly present):
1. Acetyl-CoA <=> Pyruvate. Reaction R01196 or R10866. No gene is listed for this step.
2. Pyruvate <=> Phosphoenolpyruvate. ATP + Pyruvate + H2O <=> AMP + Phosphoenolpyruvate + Orthophosphate (R00199, EC 2.7.9.2). Catalysed by pyruvate, water dikinase: ppsA1 (CETAM_05130), ppsA2 (CETAM_10260), cmdD (CETAM_10265).
3. Phosphoenolpyruvate <=> Oxaloacetate. Orthophosphate + Oxaloacetate <=> H2O + Phosphoenolpyruvate + CO2 (R00345, EC 4.1.1.31). Catalysed by phosphoenolpyruvate carboxylase: ppc (CETAM_07010).
- Alternative to steps 2-3: Pyruvate <=> Oxaloacetate. ATP + Pyruvate + HCO3- <=> ADP + Orthophosphate + Oxaloacetate (R00344, EC 6.4.1.1). Catalysed by pyruvate carboxylase: cfiB (CETAM_02985).
4. Oxaloacetate <=> (S)-Malate. Reaction R00342 (mdh), as in step 10 of module M00009.
5. (S)-Malate <=> Fumarate. Reaction R01082 (fumC), as in step 9 of module M00009.
6. Fumarate <=> Succinate. Reaction R02164 (frdA, frdB, CETAM_01750), as in step 8 of module M00009.
7. Succinate <=> Succinyl-CoA. Reaction R00405 (sucD, sucC), as in step 7 of module M00009.
8. Succinyl-CoA <=> 2-Oxoglutarate. Reaction R01197. No gene is listed for this step.
9. 2-Oxoglutarate <=> Isocitrate. Reaction R00267 (icd), as in step 3 of module M00009.
10. Isocitrate <=> cis-Aconitate. Reaction R01900 (acnA, acn), as in step 2 of module M00009.
11. cis-Aconitate <=> Citrate. Reaction R01325 (acnA, acn), as in step 2 of module M00009.
12. Citrate <=> (3S)-Citryl-CoA. Reaction R01322. No gene is listed for this step.
13. (3S)-Citryl-CoA <=> Oxaloacetate + Acetyl-CoA. Reaction R00354. No gene is listed for this step.

Riboflavin biosynthesis, plants and bacteria, GTP => riboflavin/FMN/FAD (module M00125, partly present):
1. GTP <=> 2,5-Diamino-6-(5-phospho-D-ribosylamino)pyrimidin-4(3H)-one. GTP + 4 H2O <=> Formate + 2,5-Diamino-6-(5-phospho-D-ribosylamino)pyrimidin-4(3H)-one + 2 Orthophosphate (R00425, EC 3.5.4.25). Catalysed by 3,4-dihydroxy 2-butanone 4-phosphate synthase / GTP cyclohydrolase II: ribBA (CETAM_07060).
2. 2,5-Diamino-6-(5-phospho-D-ribosylamino)pyrimidin-4(3H)-one <=> 5-Amino-6-(5'-phosphoribosylamino)uracil. 2,5-Diamino-6-(5-phospho-D-ribosylamino)pyrimidin-4(3H)-one + H2O <=> 5-Amino-6-(5'-phosphoribosylamino)uracil + Ammonia (R03459, EC 3.5.4.26). Catalysed by diaminohydroxyphosphoribosylaminopyrimidine deaminase / 5-amino-6-(5-phosphoribosylamino)uracil reductase: ribD (CETAM_07070).
3. 5-Amino-6-(5'-phosphoribosylamino)uracil <=> 5-Amino-6-(5'-phospho-D-ribitylamino)uracil. 5-Amino-6-(5'-phospho-D-ribitylamino)uracil + NADP+ <=> 5-Amino-6-(5'-phosphoribosylamino)uracil + NADPH + H+ (R03458, EC 1.1.1.193). Catalysed by diaminohydroxyphosphoribosylaminopyrimidine deaminase / 5-amino-6-(5-phosphoribosylamino)uracil reductase: ribD.
4. 5-Amino-6-(5'-phospho-D-ribitylamino)uracil <=> 5-Amino-6-(1-D-ribitylamino)uracil. Reaction R07280. No gene is listed for this step.
5. New starting compound: D-Ribulose 5-phosphate <=> L-3,4-Dihydroxybutan-2-one 4-phosphate. D-Ribulose 5-phosphate <=> L-3,4-Dihydroxybutan-2-one 4-phosphate + Formate (R07281, EC 4.1.99.12). Catalysed by 3,4-dihydroxy 2-butanone 4-phosphate synthase / GTP cyclohydrolase II: ribBA.
6. 5-Amino-6-(1-D-ribitylamino)uracil + L-3,4-Dihydroxybutan-2-one 4-phosphate <=> 6,7-Dimethyl-8-(D-ribityl)lumazine. 5-Amino-6-(1-D-ribitylamino)uracil + L-3,4-Dihydroxybutan-2-one 4-phosphate <=> 6,7-Dimethyl-8-(D-ribityl)lumazine + 2 H2O + Orthophosphate (R04457, EC 2.5.1.78). Catalysed by 6,7-dimethyl-8-ribityllumazine synthase: ribH (CETAM_07055).
7. 6,7-Dimethyl-8-(D-ribityl)lumazine <=> Riboflavin. 2 6,7-Dimethyl-8-(D-ribityl)lumazine <=> Riboflavin + 5-Amino-6-(1-D-ribitylamino)uracil (R00066, EC 2.5.1.9). Catalysed by riboflavin synthase: ribE (CETAM_07065).
8. Riboflavin <=> FMN. ATP + Riboflavin <=> ADP + FMN (R00549, EC 2.7.1.26). Catalysed by riboflavin kinase / FMN adenylyltransferase: ribF (CETAM_08035).
9. FMN <=> FAD. ATP + FMN <=> Diphosphate + FAD (R00161, EC 2.7.7.2). Catalysed by riboflavin kinase / FMN adenylyltransferase: ribF.

Deoxyribonucleotide biosynthesis, ADP/GDP/CDP/UDP => dATP/dGTP/dCTP/dUTP (module M00053, partly present):
1. ADP <=> dADP. dADP + Thioredoxin disulfide + H2O <=> Thioredoxin + ADP (R02017, EC 1.17.4.1). Catalysed by ribonucleoside-diphosphate reductase alpha chain: nrdE2 (CETAM_10950).
2. dADP <=> dATP. ATP + dADP <=> ADP + dATP (R01137, EC 2.7.4.6). Catalysed by nucleoside-diphosphate kinase: ndk.
3. New starting compound: GDP <=> dGDP. dGDP + Thioredoxin disulfide + H2O <=> GDP + Thioredoxin (R02019, EC 1.17.4.1). Catalysed by ribonucleoside-diphosphate reductase alpha chain: nrdE2.
4. dGDP <=> dGTP. ATP + dGDP <=> ADP + dGTP (R01857, EC 2.7.4.6). Catalysed by nucleoside-diphosphate kinase: ndk.
5. New starting compound: CDP <=> dCDP. dCDP + Thioredoxin disulfide + H2O <=> Thioredoxin + CDP (R02024, EC 1.17.4.1). Catalysed by ribonucleoside-diphosphate reductase alpha chain: nrdE2.
6. dCDP <=> dCTP. ATP + dCDP <=> ADP + dCTP (R02326, EC 2.7.4.6). Catalysed by nucleoside-diphosphate kinase: ndk.
7. New starting compound: UDP <=> dUDP. dUDP + Thioredoxin disulfide + H2O <=> Thioredoxin + UDP (R02018, EC 1.17.4.1). Catalysed by ribonucleoside-diphosphate reductase alpha chain: nrdE2.
8. dUDP <=> dUTP. ATP + dUDP <=> ADP + dUTP (R02331, EC 2.7.4.6). Catalysed by nucleoside-diphosphate kinase: ndk.

Menaquinone biosynthesis, chorismate (+ polyprenyl-PP) => menaquinol (module M00116, partly present):
1. Chorismate <=> Isochorismate (R01717, EC 5.4.4.2). Catalysed by isochorismate synthase: dhbC (CETAM_05830).
2. Isochorismate <=> 2-Succinyl-5-enolpyruvyl-6-hydroxy-3-cyclohexene-1-carboxylate. Isochorismate + 2-Oxoglutarate <=> 2-Succinyl-5-enolpyruvyl-6-hydroxy-3-cyclohexene-1-carboxylate + CO2 (R08165, EC 2.2.1.9). Catalysed by 2-succinyl-5-enolpyruvyl-6-hydroxy-3-cyclohexene-1-carboxylate synthase: menD (CETAM_02065).
3. 2-Succinyl-5-enolpyruvyl-6-hydroxy-3-cyclohexene-1-carboxylate <=> (1R,6R)-6-Hydroxy-2-succinylcyclohexa-2,4-diene-1-carboxylate. Reaction R08166. No gene is listed for this step.
4. (1R,6R)-6-Hydroxy-2-succinylcyclohexa-2,4-diene-1-carboxylate <=> 2-Succinylbenzoate. 2-Succinylbenzoate + H2O <=> (1R,6R)-6-Hydroxy-2-succinylcyclohexa-2,4-diene-1-carboxylate (R04031, EC 4.2.1.113). Catalysed by o-succinylbenzoate synthase: ykfB2 (CETAM_02055).
5. 2-Succinylbenzoate <=> 2-Succinylbenzoyl-CoA. ATP + 2-Succinylbenzoate + CoA <=> AMP + Diphosphate + 2-Succinylbenzoyl-CoA (R04030, EC 6.2.1.26). Catalysed by o-succinylbenzoate---CoA ligase: menE (CETAM_02030).
6. 2-Succinylbenzoyl-CoA <=> 1,4-Dihydroxy-2-naphthoyl-CoA. 2-Succinylbenzoyl-CoA <=> 1,4-Dihydroxy-2-naphthoyl-CoA + H2O (R07263, EC 4.1.3.36). Catalysed by naphthoate synthase: menB1 (CETAM_02040), menB2 (CETAM_10660).
7. 1,4-Dihydroxy-2-naphthoyl-CoA <=> 1,4-Dihydroxy-2-naphthoate. Reaction R07262. No gene is listed for this step.
8. 1,4-Dihydroxy-2-naphthoate + all-trans-Polyprenyl diphosphate <=> Demethylmenaquinol. all-trans-Polyprenyl diphosphate + 1,4-Dihydroxy-2-naphthoate <=> Demethylmenaquinol + Diphosphate + CO2 (R10757, EC 2.5.1.74). Catalysed by 1,4-dihydroxy-2-naphthoate polyprenyltransferase: menA (CETAM_02020).
9. Demethylmenaquinol <=> Menaquinol. Demethylmenaquinol + S-Adenosyl-L-methionine <=> Menaquinol + S-Adenosyl-L-homocysteine (R09736, EC 2.1.1.163). Catalysed by demethylmenaquinone methyltransferase / 2-methoxy-6-polyprenyl-1,4-benzoquinol methylase: ubiE1 (CETAM_02080).

Pyrimidine deoxyribonucleotide biosynthesis, UDP => dTTP (module M00938, partly present):
1. UDP <=> dUDP. Reaction R02018 (nrdE2), as in step 7 of module M00053.
2. dUDP <=> dUTP. Reaction R02331 (ndk), as in step 8 of module M00053.
3. dUTP <=> dUMP. dUTP + H2O <=> dUMP + Diphosphate (R02100, EC 3.6.1.23). Catalysed by dUTP diphosphatase: dut (CETAM_07605).
4. dUMP <=> dTMP. dUMP + 5,10-Methylenetetrahydrofolate <=> Dihydrofolate + dTMP (R02101, EC 2.1.1.45). Catalysed by thymidylate synthase: thyA (CETAM_03650). Alternatively: 5,10-Methylenetetrahydrofolate + dUMP + NADPH + H+ <=> Tetrahydrofolate + dTMP + NADP+ (R06613, EC 2.1.1.148). Catalysed by thymidylate synthase (FAD): thyX (CETAM_07995).
5. dTMP <=> dTDP. ATP + dTMP <=> ADP + dTDP (R02094, EC 2.7.4.9). Catalysed by dTMP kinase: tmk (CETAM_03195).
6. dTDP <=> dTTP. ATP + dTDP <=> ADP + dTTP (R02093, EC 2.7.4.6). Catalysed by nucleoside-diphosphate kinase: ndk.

De novo pyrimidine biosynthesis, glutamine (+ PRPP) => UMP (module M00051, partly present):
1. L-Glutamine <=> Carbamoyl phosphate. 2 ATP + L-Glutamine + HCO3- + H2O <=> 2 ADP + Orthophosphate + L-Glutamate + Carbamoyl phosphate (R00575, EC 6.3.5.5). Catalysed by carbamoyl-phosphate synthase large subunit: carB (CETAM_07150); carbamoyl-phosphate synthase small subunit: carA (CETAM_07155).
2. Carbamoyl phosphate <=> N-Carbamoyl-L-aspartate. Carbamoyl phosphate + L-Aspartate <=> Orthophosphate + N-Carbamoyl-L-aspartate (R01397, EC 2.1.3.2). Catalysed by aspartate carbamoyltransferase catalytic subunit: pyrB (CETAM_07165).
3. N-Carbamoyl-L-aspartate <=> (S)-Dihydroorotate. (S)-Dihydroorotate + H2O <=> N-Carbamoyl-L-aspartate (R01993, EC 3.5.2.3). Catalysed by dihydroorotase: pyrC (CETAM_07160).
4. (S)-Dihydroorotate <=> Orotate. (S)-Dihydroorotate + Quinone <=> Orotate + Hydroquinone (R01868, EC 1.3.5.2). Catalysed by dihydroorotate dehydrogenase: pyrD (CETAM_06785).
5. Orotate + 5-Phospho-alpha-D-ribose 1-diphosphate <=> Orotidine 5'-phosphate. Orotidine 5'-phosphate + Diphosphate <=> Orotate + 5-Phospho-alpha-D-ribose 1-diphosphate (R01870, EC 2.4.2.10). Catalysed by orotate phosphoribosyltransferase: pyrE (CETAM_12010).
6. Orotidine 5'-phosphate <=> UMP. Orotidine 5'-phosphate <=> UMP + CO2 (R00965, EC 4.1.1.23). Catalysed by orotidine-5'-phosphate decarboxylase: CETAM_07145.

Phenylacetate degradation, phenylaxetate => acetyl-CoA/succinyl-CoA (module M00878, partly present):
1. Phenylacetic acid <=> Phenylacetyl-CoA. ATP + Phenylacetic acid + CoA <=> AMP + Diphosphate + Phenylacetyl-CoA (R02539, EC 6.2.1.30). Catalysed by phenylacetate-CoA ligase: paaK (CETAM_12885).
2. Phenylacetyl-CoA <=> 2-(1,2-Epoxy-1,2-dihydrophenyl)acetyl-CoA. Phenylacetyl-CoA + Oxygen + NADPH + H+ <=> 2-(1,2-Epoxy-1,2-dihydrophenyl)acetyl-CoA + H2O + NADP+ (R09838, EC 1.14.13.149). Catalysed by ring-1,2-phenylacetyl-CoA epoxidase subunit PaaA: paaA (CETAM_12900); ring-1,2-phenylacetyl-CoA epoxidase subunit PaaB: paaB (CETAM_12905); ring-1,2-phenylacetyl-CoA epoxidase subunit PaaC: paaC (CETAM_12910); ring-1,2-phenylacetyl-CoA epoxidase subunit PaaD: paaD (CETAM_12915); ring-1,2-phenylacetyl-CoA epoxidase subunit PaaE: paaE (CETAM_12920).
3. 2-(1,2-Epoxy-1,2-dihydrophenyl)acetyl-CoA <=> 2-Oxepin-2(3H)-ylideneacetyl-CoA. Reaction R09837. No gene is listed for this step.
4. 2-Oxepin-2(3H)-ylideneacetyl-CoA <=> 3-Oxo-5,6-dehydrosuberyl-CoA semialdehyde. 2-Oxepin-2(3H)-ylideneacetyl-CoA + H2O <=> 3-Oxo-5,6-dehydrosuberyl-CoA semialdehyde (R09836, EC 3.3.2.12). Catalysed by oxepin-CoA hydrolase / 3-oxo-5,6-dehydrosuberyl-CoA semialdehyde dehydrogenase: paaZ (CETAM_12950).
5. 3-Oxo-5,6-dehydrosuberyl-CoA semialdehyde <=> 3-Oxo-5,6-dehydrosuberyl-CoA. 3-Oxo-5,6-dehydrosuberyl-CoA semialdehyde + NADP+ + H2O <=> 3-Oxo-5,6-dehydrosuberyl-CoA + NADPH + H+ (R09820, EC 1.2.1.91). Catalysed by oxepin-CoA hydrolase / 3-oxo-5,6-dehydrosuberyl-CoA semialdehyde dehydrogenase: paaZ.
6. 3-Oxo-5,6-dehydrosuberyl-CoA <=> 5-Carboxy-2-pentenoyl-CoA. Reaction R09839. No gene is listed for this step.
7. 5-Carboxy-2-pentenoyl-CoA <=> (3S)-3-Hydroxyadipyl-CoA. 5-Carboxy-2-pentenoyl-CoA + H2O <=> (3S)-3-Hydroxyadipyl-CoA (R06942, EC 4.2.1.17). Catalysed by enoyl-CoA hydratase: echA1 (CETAM_03010).
8. (3S)-3-Hydroxyadipyl-CoA <=> 3-Oxoadipyl-CoA. (3S)-3-Hydroxyadipyl-CoA + NAD+ <=> 3-Oxoadipyl-CoA + NADH + H+ (R06941, EC 1.1.1.157). Catalysed by 3-hydroxybutyryl-CoA dehydrogenase: mmgB1 (CETAM_10635), mmgB2 (CETAM_12940), fadB2 (CETAM_13015).
9. 3-Oxoadipyl-CoA <=> Succinyl-CoA. Reaction R00829. No gene is listed for this step.

Trehalose biosynthesis, D-glucose-1P => trehalose (module M00565, partly present):
1. D-Glucose 1-phosphate <=> ADP-glucose. ATP + D-Glucose 1-phosphate <=> Diphosphate + ADP-glucose (R00948, EC 2.7.7.27). Catalysed by glucose-1-phosphate adenylyltransferase: glgC1 (CETAM_05035), glgC2 (CETAM_12040).
2. ADP-glucose <=> Amylose. Reaction R02421. No gene is listed for this step.
3. Amylose <=> Starch (R02110, EC 2.4.1.18). Catalysed by 1,4-alpha-glucan branching enzyme: glgB (CETAM_05520).
4. Starch <=> Maltodextrin. Starch + n H2O <=> (n+1) Maltodextrin (R11261, EC 3.2.1.68). Catalysed by isoamylase: glgX (CETAM_08565).
5. Maltodextrin <=> 1-alpha-D-[(1->4)-alpha-D-Glucosyl](n-1)-alpha-D-glucopyranoside (R01824, EC 5.4.99.15). Catalysed by (1->4)-alpha-D-glucan 1-alpha-D-glucosylmutase: treY (CETAM_08585).
6. 1-alpha-D-[(1->4)-alpha-D-Glucosyl](n-1)-alpha-D-glucopyranoside <=> alpha,alpha-Trehalose. 1-alpha-D-[(1->4)-alpha-D-Glucosyl](n-1)-alpha-D-glucopyranoside + H2O <=> alpha,alpha-Trehalose + Maltodextrin (R11256, EC 3.2.1.141). Catalysed by maltooligosyltrehalose trehalohydrolase: treZ (CETAM_08620).

Fatty acid biosynthesis, initiation (module M00082, partly present):
1. Acetyl-CoA <=> Malonyl-CoA. ATP + Acetyl-CoA + HCO3- <=> ADP + Orthophosphate + Malonyl-CoA (R00742, EC 6.4.1.2). Catalysed by acetyl-CoA/propionyl-CoA/long-chain acyl-CoA carboxylase, biotin carboxylase, biotin carboxyl carrier protein: accC.
2. Malonyl-CoA <=> Malonyl-[acyl-carrier protein]. Malonyl-CoA + Acyl-carrier protein <=> CoA + Malonyl-[acyl-carrier protein] (R01626, EC 2.3.1.-). Catalysed by fatty acid synthase, bacteria type: eryA, kasB.
3. From the substrate of step 1: Acetyl-CoA <=> Acetyl-[acyl-carrier protein]. Acetyl-CoA + Acyl-carrier protein <=> CoA + Acetyl-[acyl-carrier protein] (R01624, EC 2.3.1.-). Catalysed by fatty acid synthase, bacteria type: eryA, kasB.
4. Acetyl-[acyl-carrier protein] + Malonyl-[acyl-carrier protein] <=> Acetoacetyl-[acp]. Reaction R04355 (eryA, kasB), as in step 1 of module M00083.

Molybdenum cofactor biosynthesis, GTP => molybdenum cofactor (module M00880, partly present):
1. GTP <=> (8S)-3',8-Cyclo-7,8-dihydroguanosine 5'-triphosphate. GTP + S-Adenosyl-L-methionine + Reduced acceptor <=> (8S)-3',8-Cyclo-7,8-dihydroguanosine 5'-triphosphate + 5'-Deoxyadenosine + L-Methionine + Acceptor (R09394, EC 4.1.99.22). Catalysed by GTP 3',8-cyclase: moaA (CETAM_05415).
2. (8S)-3',8-Cyclo-7,8-dihydroguanosine 5'-triphosphate <=> Precursor Z. (8S)-3',8-Cyclo-7,8-dihydroguanosine 5'-triphosphate + H2O <=> Precursor Z + Diphosphate (R11372, EC 4.6.1.17). Catalysed by cyclic pyranopterin monophosphate synthase: moaC2 (CETAM_05405).
3. Precursor Z <=> Molybdopterin. Precursor Z + 2 Thiocarboxy-[sulfur-carrier protein] <=> Molybdopterin + 2 Sulfur-carrier protein (R09395, EC 2.8.1.12). Catalysed by molybdopterin synthase catalytic subunit: moaE1 (CETAM_01160).
4. Molybdopterin <=> Adenylated molybdopterin. Reaction R09726. No gene is listed for this step.
5. Adenylated molybdopterin <=> Molybdoenzyme molybdenum cofactor. Adenylated molybdopterin + Molybdate <=> Molybdoenzyme molybdenum cofactor + AMP + H2O (R09735, EC 2.10.1.1). Catalysed by molybdopterin molybdotransferase: moeA1 (CETAM_01170), moeA2 (CETAM_03860), moeA3 (CETAM_05410).

Adenine ribonucleotide degradation, AMP => Urate (module M00958, partly present):
1. AMP <=> IMP. Reaction R00181. No gene is listed for this step.
2. IMP <=> Inosine. IMP + H2O <=> Inosine + Orthophosphate (R01126, EC 3.1.3.5). Catalysed by 5'-nucleotidase: yhcR (CETAM_07380); 5'-nucleotidase: nagD (CETAM_09325).
3. From the substrate of step 1: AMP <=> Adenosine. AMP + H2O <=> Adenosine + Orthophosphate (R00183, EC 3.1.3.5). Catalysed by 5'-nucleotidase: yhcR; 5'-nucleotidase: nagD.
4. Adenosine <=> Inosine. Adenosine + H2O <=> Inosine + Ammonia (R01560, EC 3.5.4.4). Catalysed by adenosine deaminase: CETAM_02925; purine-nucleoside/S-methyl-5'-thioadenosine phosphorylase / adenosine deaminase: yfiH (CETAM_08730).
5. Inosine <=> Hypoxanthine. Inosine + Orthophosphate <=> Hypoxanthine + alpha-D-Ribose 1-phosphate (R01863, EC 2.4.2.1). Catalysed by purine-nucleoside phosphorylase: deoD (CETAM_08340); purine-nucleoside/S-methyl-5'-thioadenosine phosphorylase / adenosine deaminase: yfiH.
6. Hypoxanthine <=> Xanthine. Reaction R01768 or R01769. No gene is listed for this step.
7. Xanthine <=> Urate. Reaction R02103 or R02107. No gene is listed for this step.

Phenylalanine biosynthesis, chorismate => phenylpyruvate => phenylalanine (module M00024, partly present):
1. Chorismate <=> Prephenate (R01715, EC 5.4.99.5). Catalysed by chorismate mutase: CETAM_03710.
2. Prephenate <=> Phenylpyruvate. Prephenate <=> Phenylpyruvate + H2O + CO2 (R01373, EC 4.2.1.51). Catalysed by prephenate dehydratase: pheA (CETAM_12525).
3. Phenylpyruvate <=> L-Phenylalanine. L-Phenylalanine + 2-Oxoglutarate <=> Phenylpyruvate + L-Glutamate (R00694, EC 2.6.1.9). Catalysed by histidinol-phosphate aminotransferase: pat, hisC.

Tyrosine biosynthesis, chorismate => HPP => tyrosine (module M00025, partly present):
1. Chorismate <=> Prephenate. Reaction R01715 (CETAM_03710), as in step 1 of module M00024.
2. Prephenate <=> 3-(4-Hydroxyphenyl)pyruvate. Prephenate + NAD+ <=> 3-(4-Hydroxyphenyl)pyruvate + CO2 + NADH + H+ (R01728, EC 1.3.1.12). Catalysed by prephenate dehydrogenase: CETAM_01215.
3. 3-(4-Hydroxyphenyl)pyruvate <=> L-Tyrosine. L-Tyrosine + 2-Oxoglutarate <=> 3-(4-Hydroxyphenyl)pyruvate + L-Glutamate (R00734, EC 2.6.1.9). Catalysed by histidinol-phosphate aminotransferase: pat, hisC.

Glucuronate degradation, glucuronate => pyruvate + glyceraldehyde-3P (module M00061, partly present):
1. D-Glucuronate <=> D-Fructuronate (R01482, EC 5.3.1.12). Catalysed by glucuronate isomerase: uxaC (CETAM_10715).
2. D-Fructuronate <=> D-Mannonate. D-Mannonate + NAD+ <=> D-Fructuronate + NADH + H+ (R02454, EC 1.1.1.57). Catalysed by fructuronate reductase: mtlK (CETAM_10720).
3. D-Mannonate <=> 2-Dehydro-3-deoxy-D-gluconate. D-Mannonate <=> 2-Dehydro-3-deoxy-D-gluconate + H2O (R05606, EC 4.2.1.8). Catalysed by mannonate dehydratase: rspA (CETAM_10735).
4. 2-Dehydro-3-deoxy-D-gluconate <=> 2-Dehydro-3-deoxy-6-phospho-D-gluconate. Reaction R01541. No gene is listed for this step.
5. 2-Dehydro-3-deoxy-6-phospho-D-gluconate <=> Pyruvate + D-Glyceraldehyde 3-phosphate. Reaction R05605. No gene is listed for this step.

Assimilatory sulfate reduction, sulfate => H2S (module M00176, partly present):
1. Sulfate <=> Adenylyl sulfate. ATP + Sulfate <=> Diphosphate + Adenylyl sulfate (R00529, EC 2.7.7.4). Catalysed by sulfate adenylyltransferase subunit 1: cysNC (CETAM_12165); sulfate adenylyltransferase subunit 2: cysD (CETAM_12170).
2. Adenylyl sulfate <=> 3'-Phosphoadenylyl sulfate. Reaction R00509. No gene is listed for this step.
3. 3'-Phosphoadenylyl sulfate <=> Sulfite. Thioredoxin + 3'-Phosphoadenylyl sulfate <=> Thioredoxin disulfide + Sulfite + Adenosine 3',5'-bisphosphate (R02021, EC 1.8.4.8). Catalysed by phosphoadenosine phosphosulfate reductase: cysH (CETAM_12175).
4. Sulfite <=> Hydrogen sulfide. Hydrogen sulfide + 6 Oxidized ferredoxin + 3 H2O <=> Sulfite + 6 Reduced ferredoxin + 6 H+ (R00859, EC 1.8.7.1). Catalysed by sulfite reductase (ferredoxin): sir (CETAM_12185).

Denitrification, nitrate => nitrogen (module M00529, partly present):
1. Nitrate <=> Nitrite. Nitrite + Acceptor + H2O <=> Nitrate + Reduced acceptor (R00798, EC 1.7.99.-). Catalysed by nitrate reductase / nitrite oxidoreductase, alpha subunit: narG (CETAM_05360); nitrate reductase / nitrite oxidoreductase, beta subunit: narY (CETAM_05355); nitrate reductase gamma subunit: narX1 (CETAM_05345).
2. Nitrite <=> Nitric oxide. Nitric oxide + H2O + Ferricytochrome c <=> Nitrite + Ferrocytochrome c + H+ (R00783, EC 1.7.2.1). Catalysed by nitrite reductase (NO-forming): aniA (CETAM_05395). Alternatively: Nitric oxide + H2O + Oxidized azurin <=> Nitrite + Reduced azurin + H+ (R00785, EC 1.7.2.1). Catalysed by nitrite reductase (NO-forming): aniA.
3. Nitric oxide <=> Nitrous oxide. Reaction R00294. No gene is listed for this step.
4. Nitrous oxide <=> Nitrogen. Reaction R02804. No gene is listed for this step.

Isoleucine biosynthesis, pyruvate => 2-oxobutanoate (module M00535, partly present):
1. Pyruvate <=> (R)-2-Methylmalate. Reaction R07399. No gene is listed for this step.
